# Degradation of aromatic compounds - Enterococcus devriesei
KEGG pathway ede01220
Organism: Enterococcus devriesei (Prokaryotes > Bacteria > Bacilli > Enterococcus)
The steps and any description are KEGG's general ones. This genome's genes are matched to them by orthology.
Only part of this genome's gene assignments is listed here.
Class: Pathway map

Microorganisms are known to be capable of degrading diverse chemical substances including man-made chemicals in the environment that are mostly aromatic compounds. This diagram illustrates combination patterns of reaction modules for biodegradation of aromatic compounds, consisting of three main types of ring dihydroxylation modules, followed by meta- or ortho-cleavage modules, together with an optional preprocessing module for converting methyl group to carboxyl group on the aromatic ring.

Reactions:
* Catechol => 2-Hydroxymuconate semialdehyde. Catechol + Oxygen <=> 2-Hydroxymuconate semialdehyde (R00816, EC 1.13.11.2). Catalysed by catechol 2,3-dioxygenase: AAEO79_09725.
* 2-Hydroxymuconate <=> gamma-Oxalocrotonate (R03966, EC 5.3.2.6). Catalysed by 4-oxalocrotonate tautomerase: AAEO79_01855, AAEO79_08465.
* Acetaldehyde => Acetyl-CoA. Acetaldehyde + CoA + NAD+ <=> Acetyl-CoA + NADH + H+ (R00228, EC 1.2.1.10). Catalysed by acetaldehyde dehydrogenase / alcohol dehydrogenase: adhE (AAEO79_01155), adhE (AAEO79_01170).
* 4-Methylcatechol => 2-Hydroxy-5-methyl-cis,cis-muconic semialdehyde. 4-Methylcatechol + Oxygen <=> 2-Hydroxy-5-methyl-cis,cis-muconic semialdehyde (R05295, EC 1.13.11.2). Catalysed by catechol 2,3-dioxygenase: AAEO79_09725.
* 2-Hydroxy-5-methyl-cis,cis-muconate <=> 2-Oxo-5-methyl-cis-muconate (R05389, EC 5.3.2.6). Catalysed by 4-oxalocrotonate tautomerase: AAEO79_01855, AAEO79_08465.
* 4-Methylbenzyl alcohol => p-Tolualdehyde. 4-Methylbenzyl alcohol + NAD+ <=> p-Tolualdehyde + NADH + H+ (R05282, EC 1.1.1.90). Catalysed by aryl-alcohol dehydrogenase: AAEO79_15300.
* 2-Methylbenzyl alcohol => 2-Methylbenzaldehyde. 2-Methylbenzyl alcohol + NAD+ <=> 2-Methylbenzaldehyde + NADH + H+ (R05348, EC 1.1.1.90). Catalysed by aryl-alcohol dehydrogenase: AAEO79_15300.
* 3-Methylbenzyl alcohol => 3-Methylbenzaldehyde. 3-Methylbenzyl alcohol + NAD+ <=> 3-Methylbenzaldehyde + NADH + H+ (R05347, EC 1.1.1.90). Catalysed by aryl-alcohol dehydrogenase: AAEO79_15300.
* Benzyl alcohol => Benzaldehyde. Benzyl alcohol + NAD+ <=> Benzaldehyde + NADH + H+ (R01763, EC 1.1.1.90). Catalysed by aryl-alcohol dehydrogenase: AAEO79_15300.
* 2,3-Dihydroxytoluene => 2-Hydroxy-6-keto-2,4-heptadienoate. 2,3-Dihydroxytoluene + Oxygen <=> 2-Hydroxy-6-keto-2,4-heptadienoate (R04089, EC 1.13.11.2). Catalysed by catechol 2,3-dioxygenase: AAEO79_09725.
* 3-Vinylcatechol => 2-Hydroxy-6-oxoocta-2,4,7-trienoate. 3-Vinylcatechol + Oxygen <=> 2-Hydroxy-6-oxoocta-2,4,7-trienoate (R05404, EC 1.13.11.2). Catalysed by catechol 2,3-dioxygenase: AAEO79_09725.
* 1-Hydroxymethylnaphthalene => 1-Naphthaldehyde. 1-Hydroxymethylnaphthalene + NAD+ <=> 1-Naphthaldehyde + NADH + H+ (R06917, EC 1.1.1.1). Catalysed by acetaldehyde dehydrogenase / alcohol dehydrogenase: adhE.
* (2-Naphthyl)methanol => 2-Naphthaldehyde. (2-Naphthyl)methanol + NAD+ <=> 2-Naphthaldehyde + NADH + H+ (R06927, EC 1.1.1.1). Catalysed by acetaldehyde dehydrogenase / alcohol dehydrogenase: adhE.
